# Protein export - Mesorhizobium sp. ANAO-SY3R2
KEGG pathway mess03060
Organism: Mesorhizobium sp. ANAO-SY3R2 (Prokaryotes > Bacteria > Alphaproteobacteria > Mesorhizobium)
The steps and any description are KEGG's general ones. This genome's genes are matched to them by orthology.
Class: Genetic Information Processing > Folding, sorting and degradation

The protein export is the active transport of proteins from the cytoplasm to the exterior of the cell, or to the periplasmic compartment in Gram-negative bacteria. The sec dependent pathway is the general protein export system that transports newly synthesized proteins into or across the cell membrane. The translocation channel is formed from a conserved trimeric membrane protein complex, called the Sec61/SecY complex. The twin-arginine translocation (Tat) pathway is another protein transport system that transports folded proteins in bacteria, archaea, and chloroplasts. Many Tat systems comprise three functionally different membrane proteins, TatA, TatB, and TatC, but TatA and TatE seem to have overlapping functions, with TatA having by far the more important role.

## Genes
secY (ABSY17_14030): (GenBank) preprotein translocase subunit SecY [K03076]
secE (ABSY17_14200): (GenBank) preprotein translocase subunit SecE [K03073]
secG (ABSY17_12630): (GenBank) preprotein translocase subunit SecG [K03075]
secDF (ABSY17_15210): (GenBank) protein translocase subunit SecDF [K12257]
secD (ABSY17_25520): (GenBank) protein translocase subunit SecD [K12257]
yajC (ABSY17_15215): (GenBank) preprotein translocase subunit YajC [K03210]
yidC (ABSY17_20750): (GenBank) membrane protein insertase YidC [K03217]
secA (ABSY17_06815): (GenBank) preprotein translocase subunit SecA [K03070; EC 7.4.2.8]
secB (ABSY17_23940): (GenBank) protein-export chaperone SecB [K03071]
ffh (ABSY17_24150): (GenBank) signal recognition particle protein [K03106; EC 3.6.5.4]
ffs (ABSY17_20930): (GenBank) signal recognition particle sRNA small type [K01983]
ftsY (ABSY17_24820): (GenBank) signal recognition particle-docking protein FtsY [K03110]
ABSY17_15255: twin-arginine translocase TatA/TatE family subunit [K03116]
tatB (ABSY17_15250): (GenBank) Sec-independent protein translocase protein TatB [K03117]
tatB (ABSY17_19645): (GenBank) Sec-independent protein translocase protein TatB [K03117]
tatC (ABSY17_15245): (GenBank) twin-arginine translocase subunit TatC [K03118]
lepB (ABSY17_17845): (GenBank) signal peptidase I [K03100; EC 3.4.21.89]
lspA (ABSY17_21940): (GenBank) signal peptidase II [K03101; EC 3.4.23.36]
